AGORA2 Staphylococcus epidermidis NIHLM088: Vitamin B6 metabolism
Organism: Staphylococcus epidermidis NIHLM088
7 reactions and 9 genes.

1. 2-(Acetamidomethylene)succinate amidohydrolase (deaminating,decarboxylating)
   2-(Acetamidomethylene)succinate + 2 H2O + H+ -> Acetate + CO2 + Ammonium + Succinic semialdehyde  (cytosol)
   Genes: EQW00_RS07275 [WP_001832789.1]

2. 4-Hydroxy-L-threonine synthase, EC 4.2.3.1
   H2O + O-Phospho-4-hydroxy-L-threonine -> 4-Hydroxy-L-threonine + phosphate  (cytosol)
   Genes: HMPREF9994_RS11160 or thrC [WP_002456539.1]

3. Erythronate 4-phosphate (4per) dehydrogenase, EC 1.1.1.290
   4-Phospho-D-erythronate + NAD+ <-> H+ + NADH + 2-Oxo-3-hydroxy-4-phosphobutanoate  (cytosol)
   Genes: 979200.3.1551_4.peg

4. Pyridoxine biosynthesis glutamine amidotransferase, EC 2.4.2.-
   Glyceraldehyde 3-phosphate + L-glutamine + D-ribulose 5-phosphate(2-) -> L-glutamate + 3 H2O + H+ + phosphate + Pyridoxal 5-phosphate  (cytosol)
   Genes: HMPREF9994_RS00095 or HMPREF9994_RS00100

5. Pyridoxamine Kinase, EC 2.7.1.35
   ATP + Pyridoxamine -> ADP + H+ + Pyridoxamine 5-phosphate  (cytosol)
   Genes: HMPREF9994_RS11155 or thrB [WP_002456538.1]

6. Pyridoxal Kinase, EC 2.7.1.35
   ATP + Pyridoxal -> ADP + H+ + Pyridoxal 5-phosphate  (cytosol)
   Genes: 979200.3.206_12.peg

7. Pyridoxine Kinase, EC 2.7.1.35
   ATP + Pyridoxine -> ADP + H+ + Pyridoxine 5-phosphate  (cytosol)
   Genes: thrB [WP_002456538.1] or HMPREF9994_RS11155

Genes: EQW00_RS07275, HMPREF9994_RS11160, thrC, 979200.3.1551_4.peg, HMPREF9994_RS00095, HMPREF9994_RS00100, HMPREF9994_RS11155, thrB, 979200.3.206_12.peg